One subsystem of Phenylobacterium-zucineum (paromita98/RECONSTRUCTION-OF-GENOME-SCALE-METABOLIC-MODEL), a genome-scale metabolic model of Phenylobacterium zucineum: 3 reactions and 3 genes.

- L-Histidine => NH3 + Urocanate in the cytosol. L-histidine ammonia-lyase (urocanate-forming) (EC 4.3.1.3), encoded by NC_011144_1_481992_483491. KEGG R01168; MetaNetX MNXR100639.
- H2O + Urocanate => H+ + 4-Imidazolone-5-propanoate in the cytosol. 4,5-Dihydro-4-oxo-5-imidazolepropanoate hydro-lyase (EC 4.2.1.49), encoded by NC_011144_1_484327_485991. KEGG R02914; MetaNetX MNXR105150.
- H+ + H2O + 4-Imidazolone-5-propanoate => N-Formimino-L-glutamate in the cytosol. 4-imidazolone-5-propanoate amidohydrolase (EC 3.5.2.7), encoded by NC_011144_1_480814_481983. KEGG R02288; MetaNetX MNXR100896.

Subsystem: L-histidine degradation VI